One subsystem of 1163742.3 (emmamglass/PATHGENN), a genome-scale metabolic model of Helicobacter pylori PeCan18: 10 reactions and 9 genes.
The model file names no subsystems; reactions are grouped by the subsystem or pathway that their identifiers have in BiGG, VMH, KEGG or MetaCyc, so a group may be only a fragment of its pathway.
Gene identifiers with a prefix, such as hca:HPPC18_01075, appear to be sequence matches in KEGG and can belong to other species.

1. 1-Deoxy-D-xylulose-5-phosphate isomeroreductase, EC 1.1.1.267
   2-C-methyl-D-erythritol4-phosphate + NADP <=> 1-deoxy-D-xylulose5-phosphate + NADPH + H+  (cytosol)
   Genes: hca:HPPC18_01075

2. Cdp-Me Kinase, EC 2.7.1.148
   4--cytidine5-diphospho-2-C-methyl-D-erythritol + ATP <=> 2-phospho-4--cytidine5-diphospho-2-C-methyl-D-erythritol + ADP + H+  (cytosol)
   Genes: hca:HPPC18_07390

3. (E)-4-hydroxy-3-methylbut-2-en-1-yl-diphosphate:oxidized ferredoxin, EC 1.17.7.1
   2-C-methyl-D-erythritol2-4-cyclodiphosphate + 2 H+ + 2 Reducedferredoxin <=> H2O + 1-Hydroxy-2-methyl-2-butenyl 4-diphosphate + 2 Oxidizedferredoxin  (cytosol)
   Genes: hca:HPPC18_03010

4. (E)-4-hydroxy-3-methylbut-2-en-1-yl diphosphate reductase, EC 1.17.1.2
   1-Hydroxy-2-methyl-2-butenyl 4-diphosphate + NADH + H+ => DMAPP + H2O + NAD  (cytosol)
   Genes: hpy:HP0400 or piv:NCTC13079_00754

5. (2E,6E)-farnesyl diphosphate synthetase, EC 2.5.1.1
   Isopentenyldiphosphate + DMAPP => PPi + H+ + Geranyldiphosphate  (cytosol)
   Genes: hca:HPPC18_04565

6. (2E,6E)-farnesyl diphosphate synthase, EC 2.5.1.10
   Geranyldiphosphate + Isopentenyldiphosphate => PPi + H+ + Farnesyldiphosphate  (cytosol)
   Genes: hca:HPPC18_04565

7. (2E,6E)-Farnesyl-Diphosphate:Isopentenyl-Diphosphate Farnesyltranstransferase (Adding 5 Isopentenyl Units), EC 2.5.1.90
   5 Isopentenyldiphosphate + Farnesyldiphosphate => 5 PPi + Farnesylfarnesylgeraniol + 5 H+  (cytosol)
   Genes: hca:HPPC18_01205

8. (E)-4-hydroxy-3-methylbut-2-en-1-yl diphosphate reductase, EC 1.17.1.2
   NADPH + H+ + 1-Hydroxy-2-methyl-2-butenyl 4-diphosphate => H2O + NADP + Isopentenyldiphosphate  (cytosol)
   Genes: hpy:HP0400 or piv:NCTC13079_00754

9. Di-Trans,Poly-Cis-Decaprenyl-Diphosphate:Isopentenyl-Diphosphate, EC 2.5.1.31
   trans,trans,cis-Geranylgeranyl diphosphate + 7 Isopentenyldiphosphate => Bactoprenyl diphosphate + 7 PPi + 7 H+  (cytosol)
   Genes: hca:HPPC18_06070

10. 2-C-methyl-D-erythritol 2,4-cyclodiphosphate synthase, EC 4.6.1.12
   CMP + 2-C-methyl-D-erythritol2-4-cyclodiphosphate => 2-phospho-4--cytidine5-diphospho-2-C-methyl-D-erythritol  (cytosol)
   Genes: hca:HPPC18_02120

Genes: hca:HPPC18_01205, hpy:HP0400, piv:NCTC13079_00754, hca:HPPC18_01075, hca:HPPC18_07390, hca:HPPC18_03010, hca:HPPC18_06070, hca:HPPC18_02120, hca:HPPC18_04565

Subsystem: Terpenoid backbone biosynthesis